1382923.3 (emmamglass/PATHGENN): Lysine biosynthesis
Organism: Helicobacter pylori oki154
10 reactions and 12 genes.
The model file names no subsystems; reactions are grouped by the subsystem or pathway that their identifiers have in BiGG, VMH, KEGG or MetaCyc, so a group may be only a fragment of its pathway.
Gene identifiers with a prefix, such as hpye:HPOKI154_03205, appear to be sequence matches in KEGG and can belong to other species.

1. Succinyl-Coa:2,3,4,5-Tetrahydropyridine-2,6-Dicarboxylate N-Succinyltransferase, EC 2.3.1.117
   tetrahydrodipicolinate + H2O + Succinyl-CoA <=> N-Succinyl-L-2-amino-6-oxopimelate + CoA  (cytosol)
   Genes: hpye:HPOKI154_03205

2. N-Succinyl-L-2,6-Diaminoheptanedioate:2-Oxoglutarate Amino-Transferase, EC 2.6.1.17
   2-Oxoglutarate + N-Succinyl-L-2,6-diaminopimelate <=> L-Glutamate + N-Succinyl-L-2-amino-6-oxopimelate  (cytosol)
   Genes: hcl:NCTC13205_00032

3. N6-(L-1,3-Dicarboxypropyl)-L-Lysine:Nad+ Oxidoreductase (L-Lysine-Forming), EC 1.5.1.7
   Saccharopine + H2O + NAD <=> NADH + 2-Oxoglutarate + L-Lysine + H+  (cytosol)
   Genes: hpyo:HPOK113_1421

4. (S)-2,3,4,5-tetrahydropyridine-2,6-dicarboxylate:NAD(P)+ oxidoreductase, EC 1.3.1.26
   NAD + tetrahydrodipicolinate <=> Dihydrodipicolinate + NADH + H+  (cytosol)
   Genes: hpz:HPKB_0830 or hpyg:HPOKI673_02740

5. (S)-2,3,4,5-tetrahydropyridine-2,6-dicarboxylate:NAD(P)+ oxidoreductase, EC 1.3.1.26
   NADP + tetrahydrodipicolinate <=> NADPH + H+ + Dihydrodipicolinate  (cytosol)
   Genes: hpz:HPKB_0830 or hpyg:HPOKI673_02740

6. N-Succinyl-LL-2,6-diaminoheptanedioate amidohydrolase, EC 3.5.1.18
   N-Succinyl-L-2,6-diaminopimelate + H2O <=> LL-2,6-Diaminopimelate + Succinate  (cytosol)
   Genes: hpye:HPOKI154_01160

7. DAPE, EC 5.1.1.7
   LL-2,6-Diaminopimelate <=> meso-2,6-Diaminopimelate  (cytosol)
   Genes: hpye:HPOKI154_02905

8. DAP-decarboxylase, EC 4.1.1.20
   meso-2,6-Diaminopimelate + H+ => L-Lysine + CO2  (cytosol)
   Genes: hpye:HPOKI154_01575

9. Udp-N-Acetylmuramoyl-L-Alanyl-D-Glutamate:(L)-Meso-2,6-Diaminoheptanedioate Gamma-Ligase (Adp-Forming), EC 6.3.2.13
   ATP + meso-2,6-Diaminopimelate + UDP-N-acetylmuramoyl-L-alanyl-D-glutamate => UDP-N-acetylmuramoyl-L-alanyl-D-gamma-glutamyl-meso-2-6-diaminopimelate + ADP + Phosphate + H+  (cytosol)
   Genes: hpye:HPOKI154_07475

10. UDP-N-acetylmuramoyl-L-alanyl-D-glutamyl-meso-2,6-diaminopimeloyl-D-alanyl-D-alanine synthetase, EC 6.3.2.10, 6.3.2.15
   Ala-Ala + UDP-N-acetylmuramoyl-L-alanyl-D-gamma-glutamyl-meso-2-6-diaminopimelate + ATP <=> ADP + Phosphate + H+ + UDP-N-acetylmuramoyl-L-alanyl-D-glutamyl-6-carboxy-L-lysyl-D-alanyl- D-alanine  (cytosol)
   Genes: hmo:HM1_1592 or hpye:HPOKI154_03755 or upv:EJN92_15375